A KEGG organism pathway
Organism: Helicobacter pylori 2018 (Prokaryotes > Bacteria > Campylobacterota > Helicobacter)
Genes are placed on KEGG's reference pathway by orthology. The organism may not use every step.

## Reactions
- D-Glucose 1-phosphate => UDP-glucose. UTP + D-Glucose 1-phosphate <=> Diphosphate + UDP-glucose (R00289, EC 2.7.7.9). Catalysed by UTP--glucose-1-phosphate uridylyltransferase: galU (hp2018_0637).
- D-Glucose 1-phosphate <=> D-Glucose 6-phosphate (R08639, EC 5.4.2.2). Catalysed by phosphomannomutase / phosphoglucomutase: hp2018_1238.
- D-Glucose => D-Glucose 6-phosphate. ATP + D-Glucose <=> ADP + D-Glucose 6-phosphate (R00299, EC 2.7.1.2). Catalysed by glucokinase: hp2018_1058.
- D-Glucose 6-phosphate <=> D-Fructose 6-phosphate (R00771, EC 5.3.1.9). Catalysed by glucose-6-phosphate isomerase: pgi (hp2018_1124).

## Compounds on the reference map, across all species
UDP-glucose; D-Glucose; D-Fructose 6-phosphate; Sucrose; D-Glucose 6-phosphate; D-Fructose; D-Glucose 1-phosphate; Cellobiose; Maltose; Isomaltose; Starch; Dextran; GDP-glucose; ADP-glucose; CDP-glucose; beta-D-Glucose 1-phosphate; alpha,alpha'-Trehalose 6-phosphate; Amylose; Dextrin; Cellulose; beta-D-Glucoside; 1,3-beta-D-Glucan; Cyclomaltodextrin; alpha,alpha-Trehalose; alpha-D-Glucose 1,6-bisphosphate; Levanbiose; Cellodextrin; Maltodextrin; Sucrose 6'-phosphate; Maltose 6'-phosphate; (2,1-beta-D-Fructosyl)n; 6-Phospho-beta-D-glucosyl-(1,4)-D-glucose; 3-Ketosucrose; Levan; 1-alpha-D-[(1->4)-alpha-D-Glucosyl](n-1)-alpha-D-glucopyranoside; Sucrose 6-phosphate; alpha-Maltose 1-phosphate

The pathway described above: Starch and sucrose metabolism - Helicobacter pylori 2018
KEGG pathway hpw00500
Class: Metabolism > Carbohydrate metabolism

## Related pathways
- Glycolysis / Gluconeogenesis; Mycolic acid biosynthesis; Amino sugar and nucleotide sugar metabolism
